# Cardiolipin Biosynthesis CL(8:0/a-17:0/i-21:0/i-24:0) (SMP0418586)

Organism: Mus musculus
Category: Metabolite Pathway / Metabolic

## Summary
Cardiolipin (CL) is an important component of the inner mitochondrial membrane where it constitutes about 20% of the total lipid composition. It is essential for the optimal function of numerous enzymes that are involved in mitochondrial energy metabolism (Wikipedia). Cardiolipin biosynthesis occurs mainly in the mitochondria, but there also exists an alternative synthesis route for CDP-diacylglycerol that takes place in the endoplasmic reticulum. This second route may supplement this pathway. All membrane-localized enzymes are coloured dark green in the image. First, dihydroxyacetone phosphate (or glycerone phosphate) from glycolysis is used by the cytosolic enzyme glycerol-3-phosphate dehydrogenase [NAD(+)] to synthesize sn-glycerol 3-phosphate. Second, the mitochondrial outer membrane enzyme glycerol-3-phosphate acyltransferase esterifies an acyl-group to the sn-1 position of sn-glycerol 3-phosphate to form 1-acyl-sn-glycerol 3-phosphate (lysophosphatidic acid or LPA). Third, the enzyme 1-acyl-sn-glycerol-3-phosphate acyltransferase converts LPA into phosphatidic acid (PA or 1,2-diacyl-sn-glycerol 3-phosphate) by esterifying an acyl-group to the sn-2 position of the glycerol backbone. PA is then transferred to the inner mitochondrial membrane to continue cardiolipin synthesis. Fourth, magnesium-dependent phosphatidate cytidylyltransferase catalyzes the conversion of PA into CDP-diacylglycerol. Fifth, CDP-diacylglycerol--glycerol-3-phosphate 3-phosphatidyltransferase synthesizes phosphatidylglycerophosphate (PGP). Sixth, phosphatidylglycerophosphatase and protein-tyrosine phosphatase dephosphorylates PGP to form phosphatidylglycerol (PG). Last, cardiolipin synthase catalyzes the synthesis of cardiolipin by transferring a phosphatidyl group from a second CDP-diacylglycerol to PG. It requires a divalent metal cation cofactor.

## Reactions among these elements
1. Dihydroxyacetone phosphate + NADH => Glycerol 3-phosphate + NAD; catalyst: Glycerol-3-phosphate dehydrogenase [NAD(+)], cytoplasmic (Gpd1)
2. Octanoyl-CoA + Glycerol 3-phosphate => Coenzyme A + LysoPA(8:0/0:0); catalyst: Glycerol-3-phosphate acyltransferase (Gpam)
3. LysoPA(8:0/0:0) + Anteisoheptadecanoyl-CoA => Coenzyme A + PA(8:0/a-17:0); catalyst: 1-Acyl-sn-glycerol-3-phosphate acyltransferase epsilon

## Proteins
Glycerol-3-phosphate dehydrogenase [NAD(+)], cytoplasmic (Gpd1, P13707); Glycerol-3-phosphate dehydrogenase [NAD(+)], cytoplasmic (Gpd1, Q5DTS5); 1-Acyl-sn-glycerol-3-phosphate acyltransferase epsilon (Agpat5, Q9D1E8); 1-acyl-sn-glycerol-3-phosphate acyltransferase epsilon (Agpat5, Q8CGN6); Phosphatidate cytidylyltransferase 2 (Cds2, Q99L43); Phosphatidate cytidylyltransferase 2 (Cds2, Q6NSU1); CDP-diacylglycerol--glycerol-3-phosphate 3-phosphatidyltransferase, mitochondrial (Pgs1, Q8BHF7); CDP-diacylglycerol--glycerol-3-phosphate 3-phosphatidyltransferase, mitochondrial (Pgs1, Q8R4R7); Phosphatidylglycerophosphatase and protein-tyrosine phosphatase 1 (Ptpmt1, Q66GT5); Phosphatidylglycerophosphatase and protein-tyrosine phosphatase 1 (Ptpmt1, Q9D622); Glycerol-3-phosphate acyltransferase; Cardiolipin synthase

## Genes in the diagram
Gpam, Crls1

## Metabolites
Anteisoheptadecanoyl-CoA; CDP-DG(i-21:0/i-24:0); Coenzyme A; Cytidine monophosphate; Cytidine triphosphate; Dihydroxyacetone phosphate; Glycerol 3-phosphate; Hydrogen Ion; LysoPA(8:0/0:0); NAD; NADH; Octanoyl-CoA; PA(8:0/a-17:0); PG(16:0/16:0); Phosphate; Pyrophosphate; Water

## References
PMID 3027100, PMID 3755721, PMID 3015943, PMID 1721057, PMID 16682971, PMID 16141072